Glycerophospholipid metabolism in an organism or community that the file does not name (part 2 of 2)
Subsystem of E. coli iJR904 (bioasp/meneco-pp), a genome-scale metabolic model of an organism or community that the file does not name. It holds 221 reactions.
The model file names no subsystems; reactions are grouped by the subsystem or pathway that their identifiers have in BiGG, VMH, KEGG or MetaCyc, so a group may be only a fragment of its pathway.

114. Phospholipase A1 (phosphatidate, n-C12:0) (periplasm) (PLIPA1A120pp), EC 3.1.1.32
   H2O + 1,2-didodecanoyl-sn-glycerol 3-phosphate -> Dodecanoate (n-C12:0) + 2-dodecanoyl-sn-glycerol 3-phosphate  (periplasm)

115. Phospholipase A2 (phosphatidate, n-C12:0) (periplasm) (PLIPA2A120pp), EC 3.1.1.4
   H2O + 1,2-didodecanoyl-sn-glycerol 3-phosphate -> Dodecanoate (n-C12:0) + 1-dodecanoyl-sn-glycerol 3-phosphate + H+  (periplasm)

116. Lysophospholipase L1 (2-acylglycerophosphotidate, n-C12:0) (periplasm) (LPLIPAL1A120pp), EC 3.1.1.5
   1-dodecanoyl-sn-glycerol 3-phosphate + H2O -> Glycerol 3-phosphate + Dodecanoate (n-C12:0) + H+  (periplasm)

117. Phospholipase A1 (phosphatidylglycerol, n-C12:0) (periplasm) (PLIPA1G120pp)
   H2O + Phosphatidylglycerol (didodecanoyl, n-C12:0) -> Dodecanoate (n-C12:0) + H+ + 2-Acyl-sn-glycero-3-phosphoglycerol (n-C12:0)  (periplasm)

118. Diacylglycerol kinase (n-C12:0) (DAGK120)
   1,2-Diacyl-sn-glycerol (didodecanoyl, n-C12:0) + ATP C10H12N5O13P3 -> ADP C10H12N5O10P2 + H+ + 1,2-didodecanoyl-sn-glycerol 3-phosphate  (cytosol)

119. Diacylglycerol kinase (n-C14:1) (DAGK141)
   1,2-Diacyl-sn-glycerol (ditetradec-7-enoyl, n-C14:1) + ATP C10H12N5O13P3 -> ADP C10H12N5O10P2 + H+ + 1,2-ditetradec-7-enoyl-sn-glycerol 3-phosphate  (cytosol)

120. Glycerophosphodiester phosphodiesterase (Glycerophosphocholine) (GPDDA1), EC 3.1.4.2, 3.1.4.46
   Sn-Glycero-3-phosphocholine + H2O -> Choline C5H14NO + H+ + Glycerol 3-phosphate  (cytosol)

121. Glycerophosphodiester phosphodiesterase (Glycerophosphocholine) (GPDDA1pp), EC 3.1.4.2, 3.1.4.46
   Sn-Glycero-3-phosphocholine + H2O -> Glycerol 3-phosphate + Choline C5H14NO + H+  (periplasm)

122. Glycerophosphodiester phosphodiesterase (Glycerophosphoserine) (GPDDA3pp), EC 3.1.4.46
   Glycerophosphoserine + H2O -> Glycerol 3-phosphate + ser-L + H+  (periplasm)

123. Glycerophosphodiester phosphodiesterase (Glycerophosphoinositol) (GPDDA5), EC 3.1.4.44
   Sn-Glycero-3-phospho-1-inositol + H2O -> H+ + Myo-Inositol + Glycerol 3-phosphate  (cytosol)

124. Lysophospholipase L1 (2-acylglycerophosphoethanolamine, n-C18:0) (periplasm) (LPLIPAL1E180pp)
   1-Acyl-sn-glycero-3-phosphoethanolamine (n-C18:0) + H2O -> Octadecanoate (n-C18:0) + H+ + Sn-Glycero-3-phosphoethanolamine  (periplasm)

125. Lysophospholipase L1 (2-acylglycerophosphoglycerol, n-C12:0) (periplasm) (LPLIPAL1G120pp)
   1-Acyl-sn-glycero-3-phosphoglycerol (n-C12:0) + H2O -> Dodecanoate (n-C12:0) + H+ + Glycerophosphoglycerol  (periplasm)

126. Lysophospholipase L2 (2-acylglycerophosphotidate, n-C12:0) (LPLIPAL2A120), EC 3.1.1.5
   2-dodecanoyl-sn-glycerol 3-phosphate + H2O -> Dodecanoate (n-C12:0) + 2 H+ + Glycerol 3-phosphate  (cytosol)

127. Lysophospholipase L2 (2-acylglycerophosphotidate, n-C14:1) (LPLIPAL2A141), EC 3.1.1.5
   2-tetradec-7-enoyl-sn-glycerol 3-phosphate + H2O -> 2 H+ + Tetradecenoate (n-C14:1) + Glycerol 3-phosphate  (cytosol)

128. Lysophospholipase L2 (2-acylglycerophosphotidate, n-C16:0) (LPLIPAL2A160), EC 3.1.1.5
   2-hexadecanoyl-sn-glycerol 3-phosphate + H2O -> 2 H+ + Hexadecanoate (n-C16:0) + Glycerol 3-phosphate  (cytosol)

129. Lysophospholipase L2 (2-acylglycerophosphotidate, n-C18:0) (LPLIPAL2A180), EC 3.1.1.5
   2-octadecanoyl-sn-glycerol 3-phosphate + H2O -> 2 H+ + Octadecanoate (n-C18:0) + Glycerol 3-phosphate  (cytosol)

130. Lysophospholipase L2 (2-acylglycerophosphotidate, n-C18:1) (LPLIPAL2A181)
   2-octadec-11-enoyl-sn-glycerol 3-phosphate + H2O -> 2 H+ + Octadecenoate (n-C18:1) + Glycerol 3-phosphate  (cytosol)

131. Lysophospholipase L2 (acyltransferase, 2-acyl-glycerophosphoethanolamine, n-C14:1) (LPLIPAL2ATE141)
   2-Acyl-sn-glycero-3-phosphoethanolamine (n-C14:1) + Phosphatidylglycerol (ditetradec-7-enoyl, n-C14:1) -> Sn-Glycero-3-phosphoethanolamine + Acyl phosphatidylglycerol (n-C14:1)  (cytosol)

132. Lysophospholipase L2 (acyltransferase, 2-acyl-glycerophosphoglycerol, n-C14:1) (LPLIPAL2ATG141)
   2-Acyl-sn-glycero-3-phosphoglycerol (n-C14:1) + Phosphatidylglycerol (ditetradec-7-enoyl, n-C14:1) -> Glycerophosphoglycerol + Acyl phosphatidylglycerol (n-C14:1)  (cytosol)

133. Lysophospholipase L2 (2-acylglycerophosphoethanolamine, n-C12:0) (LPLIPAL2E120)
   2-Acyl-sn-glycero-3-phosphoethanolamine (n-C12:0) + H2O -> Sn-Glycero-3-phosphoethanolamine + Dodecanoate (n-C12:0) + H+  (cytosol)

134. Lysophospholipase L2 (2-acylglycerophosphoethanolamine, n-C14:0) (LPLIPAL2E140)
   2-Acyl-sn-glycero-3-phosphoethanolamine (n-C14:0) + H2O -> Sn-Glycero-3-phosphoethanolamine + H+ + Tetradecanoate (n-C14:0)  (cytosol)

135. Lysophospholipase L2 (2-acylglycerophosphoethanolamine, n-C14:1) (LPLIPAL2E141)
   2-Acyl-sn-glycero-3-phosphoethanolamine (n-C14:1) + H2O -> Sn-Glycero-3-phosphoethanolamine + H+ + Tetradecenoate (n-C14:1)  (cytosol)

136. Lysophospholipase L2 (2-acylglycerophosphoethanolamine, n-C16:0) (LPLIPAL2E160), EC 3.1.1.5
   2-Acyl-sn-glycero-3-phosphoethanolamine (n-C16:0) + H2O -> Sn-Glycero-3-phosphoethanolamine + H+ + Hexadecanoate (n-C16:0)  (cytosol)

137. Lysophospholipase L2 (2-acylglycerophosphoethanolamine, n-C16:1) (LPLIPAL2E161)
   2-Acyl-sn-glycero-3-phosphoethanolamine (n-C16:1) + H2O -> Sn-Glycero-3-phosphoethanolamine + H+ + Hexadecenoate (n-C16:1)  (cytosol)

138. Lysophospholipase L2 (2-acylglycerophosphoethanolamine, n-C18:0) (LPLIPAL2E180), EC 3.1.1.5
   2-Acyl-sn-glycero-3-phosphoethanolamine (n-C18:0) + H2O -> Sn-Glycero-3-phosphoethanolamine + H+ + Octadecanoate (n-C18:0)  (cytosol)

139. Lysophospholipase L2 (2-acylglycerophosphoethanolamine, n-C18:1) (LPLIPAL2E181)
   2-Acyl-sn-glycero-3-phosphoethanolamine (n-C18:1) + H2O -> Sn-Glycero-3-phosphoethanolamine + H+ + Octadecenoate (n-C18:1)  (cytosol)

140. Lysophospholipase L2 (2-acylglycerophosphoglycerol, n-C12:0) (LPLIPAL2G120)
   2-Acyl-sn-glycero-3-phosphoglycerol (n-C12:0) + H2O -> Dodecanoate (n-C12:0) + H+ + Glycerophosphoglycerol  (cytosol)

141. Lysophospholipase L2 (2-acylglycerophosphoglycerol, n-C14:0) (LPLIPAL2G140)
   2-Acyl-sn-glycero-3-phosphoglycerol (n-C14:0) + H2O -> H+ + Glycerophosphoglycerol + Tetradecanoate (n-C14:0)  (cytosol)

142. Lysophospholipase L2 (2-acylglycerophosphoglycerol, n-C14:1) (LPLIPAL2G141)
   2-Acyl-sn-glycero-3-phosphoglycerol (n-C14:1) + H2O -> H+ + Glycerophosphoglycerol + Tetradecenoate (n-C14:1)  (cytosol)

143. Lysophospholipase L2 (2-acylglycerophosphoglycerol, n-C16:0) (LPLIPAL2G160)
   2-Acyl-sn-glycero-3-phosphoglycerol (n-C16:0) + H2O -> H+ + Glycerophosphoglycerol + Hexadecanoate (n-C16:0)  (cytosol)

144. Lysophospholipase L2 (2-acylglycerophosphoglycerol, n-C16:1) (LPLIPAL2G161)
   2-Acyl-sn-glycero-3-phosphoglycerol (n-C16:1) + H2O -> H+ + Hexadecenoate (n-C16:1) + Glycerophosphoglycerol  (cytosol)

145. Lysophospholipase L2 (2-acylglycerophosphoglycerol, n-C18:0) (LPLIPAL2G180)
   2-Acyl-sn-glycero-3-phosphoglycerol (n-C18:0) + H2O -> H+ + Octadecanoate (n-C18:0) + Glycerophosphoglycerol  (cytosol)

146. Lysophospholipase L2 (2-acylglycerophosphoglycerol, n-C18:1) (LPLIPAL2G181)
   2-Acyl-sn-glycero-3-phosphoglycerol (n-C18:1) + H2O -> H+ + Glycerophosphoglycerol + Octadecenoate (n-C18:1)  (cytosol)

147. Phosphatidate phosphatase (periplasmic, n-C16:1) (PAPA161pp)
   H2O + 1,2-dihexadec-9-enoyl-sn-glycerol 3-phosphate -> Phosphate + 1,2-Diacyl-sn-glycerol (dihexadec-9-enoyl, n-C16:1)  (periplasm)

148. Phosphatidylglycerol phosphate phosphatase (periplasm, n-C14:0) (PGPP120pp), EC 3.1.3.27
   H2O + Phosphatidylglycerophosphate (didodecanoyl, n-C12:0) -> Phosphatidylglycerol (didodecanoyl, n-C12:0) + Phosphate  (periplasm)

149. Phosphatidylglycerol phosphate phosphatase (periplasm, n-C14:0) (PGPP140pp)
   H2O + Phosphatidylglycerophosphate (ditetradecanoyl, n-C14:0) -> Phosphatidylglycerol (ditetradecanoyl, n-C14:0) + Phosphate  (periplasm)

150. Cardiolipin synthase (periplasmic, n-C14:0) (CLPNS140pp)
   2 Phosphatidylglycerol (ditetradecanoyl, n-C14:0) <-> Glycerol + Cardiolipin (tetratetradecanoyl, n-C14:0)  (periplasm)

151. Cardiolipin hydrolase (periplasm, n-C14:0) (CLPNH140pp)
   Cardiolipin (tetratetradecanoyl, n-C14:0) + H2O -> Phosphatidylglycerol (ditetradecanoyl, n-C14:0) + 1,2-ditetradecanoyl-sn-glycerol 3-phosphate + H+  (periplasm)

152. Phosphatidate phosphatase (periplasmic, n-C14:0) (PAPA140pp)
   H2O + 1,2-ditetradecanoyl-sn-glycerol 3-phosphate -> 1,2-Diacyl-sn-glycerol (ditetradecanoyl, n-C14:0) + Phosphate  (periplasm)

153. Phospholipase A1 (phosphatidate, n-C14:0) (periplasm) (PLIPA1A140pp), EC 3.1.1.32
   H2O + 1,2-ditetradecanoyl-sn-glycerol 3-phosphate -> Tetradecanoate (n-C14:0) + 2-tetradecanoyl-sn-glycerol 3-phosphate  (periplasm)

154. Phospholipase A2 (phosphatidate, n-C14:0) (periplasm) (PLIPA2A140pp), EC 3.1.1.4
   H2O + 1,2-ditetradecanoyl-sn-glycerol 3-phosphate -> Tetradecanoate (n-C14:0) + 1-tetradecanoyl-sn-glycerol 3-phosphate + H+  (periplasm)

155. Lysophospholipase L1 (2-acylglycerophosphotidate, n-C14:0) (periplasm) (LPLIPAL1A140pp), EC 3.1.1.5
   1-tetradecanoyl-sn-glycerol 3-phosphate + H2O -> Tetradecanoate (n-C14:0) + Glycerol 3-phosphate + H+  (periplasm)

156. Phospholipase A1 (phosphatidylglycerol, n-C14:0) (periplasm) (PLIPA1G140pp)
   H2O + Phosphatidylglycerol (ditetradecanoyl, n-C14:0) -> 2-Acyl-sn-glycero-3-phosphoglycerol (n-C14:0) + Tetradecanoate (n-C14:0) + H+  (periplasm)

157. Phospholipase A2 (phosphatidylglycerol, n-C14:0) (periplasm) (PLIPA2G140pp)
   H2O + Phosphatidylglycerol (ditetradecanoyl, n-C14:0) -> Tetradecanoate (n-C14:0) + H+ + 1-Acyl-sn-glycero-3-phosphoglycerol (n-C14:0)  (periplasm)

158. Lysophospholipase L1 (2-acylglycerophosphoglycerol, n-C14:0) (periplasm) (LPLIPAL1G140pp)
   1-Acyl-sn-glycero-3-phosphoglycerol (n-C14:0) + H2O -> Tetradecanoate (n-C14:0) + H+ + Glycerophosphoglycerol  (periplasm)

159. Cardiolipin synthase (periplasmic, n-C14:1) (CLPNS141pp)
   2 Phosphatidylglycerol (ditetradec-7-enoyl, n-C14:1) <-> Cardiolipin (tetratetradec-7-enoyl, n-C14:1) + Glycerol  (periplasm)

160. Cardiolipin hydrolase (periplasm, n-C14:1) (CLPNH141pp)
   Cardiolipin (tetratetradec-7-enoyl, n-C14:1) + H2O -> Phosphatidylglycerol (ditetradec-7-enoyl, n-C14:1) + 1,2-ditetradec-7-enoyl-sn-glycerol 3-phosphate + H+  (periplasm)

161. Phospholipase A1 (phosphatidate, n-C14:1) (periplasm) (PLIPA1A141pp), EC 3.1.1.32
   H2O + 1,2-ditetradec-7-enoyl-sn-glycerol 3-phosphate -> 2-tetradec-7-enoyl-sn-glycerol 3-phosphate + Tetradecenoate (n-C14:1)  (periplasm)

162. Phospholipase A2 (phosphatidate, n-C14:1) (periplasm) (PLIPA2A141pp), EC 3.1.1.4
   H2O + 1,2-ditetradec-7-enoyl-sn-glycerol 3-phosphate -> Tetradecenoate (n-C14:1) + 1-tetradec-7-enoyl-sn-glycerol 3-phosphate + H+  (periplasm)

163. Phospholipase A1 (phosphatidylglycerol, n-C14:1) (periplasm) (PLIPA1G141pp)
   H2O + Phosphatidylglycerol (ditetradec-7-enoyl, n-C14:1) -> 2-Acyl-sn-glycero-3-phosphoglycerol (n-C14:1) + Tetradecenoate (n-C14:1) + H+  (periplasm)

164. Phospholipase A2 (phosphatidylglycerol, n-C14:1) (periplasm) (PLIPA2G141pp)
   H2O + Phosphatidylglycerol (ditetradec-7-enoyl, n-C14:1) -> 1-Acyl-sn-glycero-3-phosphoglycerol (n-C14:1) + Tetradecenoate (n-C14:1) + H+  (periplasm)

165. Lysophospholipase L1 (2-acylglycerophosphoglycerol, n-C14:1) (periplasm) (LPLIPAL1G141pp)
   1-Acyl-sn-glycero-3-phosphoglycerol (n-C14:1) + H2O -> Tetradecenoate (n-C14:1) + H+ + Glycerophosphoglycerol  (periplasm)

166. Cardiolipin synthase (periplasmic, n-C16:0) (CLPNS160pp)
   2 Phosphatidylglycerol (dihexadecanoyl, n-C16:0) <-> Cardiolipin (tetrahexadecanoyl, n-C16:0) + Glycerol  (periplasm)

167. Cardiolipin hydrolase (periplasm, n-C16:0) (CLPNH160pp)
   Cardiolipin (tetrahexadecanoyl, n-C16:0) + H2O -> Phosphatidylglycerol (dihexadecanoyl, n-C16:0) + 1,2-dihexadecanoyl-sn-glycerol 3-phosphate + H+  (periplasm)

168. Phosphatidate phosphatase (periplasmic, n-C16:0) (PAPA160pp), EC 3.1.3.4
   H2O + 1,2-dihexadecanoyl-sn-glycerol 3-phosphate -> Phosphate + 1,2-Diacyl-sn-glycerol (dihexadecanoyl, n-C16:0)  (periplasm)

169. Phospholipase A1 (phosphatidate, n-C16:0) (periplasm) (PLIPA1A160pp), EC 3.1.1.32
   H2O + 1,2-dihexadecanoyl-sn-glycerol 3-phosphate -> 2-hexadecanoyl-sn-glycerol 3-phosphate + Hexadecanoate (n-C16:0)  (periplasm)

170. Phospholipase A2 (phosphatidate, n-C16:0) (periplasm) (PLIPA2A160pp), EC 3.1.1.4
   H2O + 1,2-dihexadecanoyl-sn-glycerol 3-phosphate -> 1-hexadecanoyl-sn-glycerol 3-phosphate + Hexadecanoate (n-C16:0) + H+  (periplasm)

171. Lysophospholipase L1 (2-acylglycerophosphotidate, n-C16:0) (periplasm) (LPLIPAL1A160pp), EC 3.1.1.5
   1-hexadecanoyl-sn-glycerol 3-phosphate + H2O -> Hexadecanoate (n-C16:0) + Glycerol 3-phosphate + H+  (periplasm)

172. Apolipoprotein N-acyltransferase (phosphatidylglycerol, periplasm) (ALPATG160pp)
   Applipoprotein + Phosphatidylglycerol (dihexadecanoyl, n-C16:0) -> Lipoprotein + 2-Acyl-sn-glycero-3-phosphoglycerol (n-C16:0)  (periplasm)

173. Phospholipase A1 (phosphatidylglycerol, n-C16:0) (periplasm) (PLIPA1G160pp)
   H2O + Phosphatidylglycerol (dihexadecanoyl, n-C16:0) -> Hexadecanoate (n-C16:0) + 2-Acyl-sn-glycero-3-phosphoglycerol (n-C16:0) + H+  (periplasm)

174. Phospholipase A2 (phosphatidylglycerol, n-C16:0) (periplasm) (PLIPA2G160pp)
   H2O + Phosphatidylglycerol (dihexadecanoyl, n-C16:0) -> Hexadecanoate (n-C16:0) + 1-Acyl-sn-glycero-3-phosphoglycerol (n-C16:0) + H+  (periplasm)

175. Lysophospholipase L1 (2-acylglycerophosphoglycerol, n-C16:0) (periplasm) (LPLIPAL1G160pp)
   1-Acyl-sn-glycero-3-phosphoglycerol (n-C16:0) + H2O -> Hexadecanoate (n-C16:0) + H+ + Glycerophosphoglycerol  (periplasm)

176. Cardiolipin synthase (periplasmic, n-C18:0) (CLPNS180pp)
   2 Phosphatidylglycerol (dioctadecanoyl, n-C18:0) <-> Glycerol + Cardiolipin (tetraoctadecanoyl, n-C18:0)  (periplasm)

177. Cardiolipin hydrolase (periplasm, n-C18:0) (CLPNH180pp)
   Cardiolipin (tetraoctadecanoyl, n-C18:0) + H2O -> Phosphatidylglycerol (dioctadecanoyl, n-C18:0) + 1,2-dioctadecanoyl-sn-glycerol 3-phosphate + H+  (periplasm)

178. Phosphatidate phosphatase (periplasmic, n-C18:0) (PAPA180pp)
   H2O + 1,2-dioctadecanoyl-sn-glycerol 3-phosphate -> Phosphate + 1,2-Diacyl-sn-glycerol (dioctadecanoyl, n-C18:0)  (periplasm)

179. Phospholipase A1 (phosphatidate, n-C18:0) (periplasm) (PLIPA1A180pp), EC 3.1.1.32
   H2O + 1,2-dioctadecanoyl-sn-glycerol 3-phosphate -> 2-octadecanoyl-sn-glycerol 3-phosphate + Octadecanoate (n-C18:0)  (periplasm)

180. Phospholipase A2 (phosphatidate, n-C18:0) (periplasm) (PLIPA2A180pp), EC 3.1.1.4
   H2O + 1,2-dioctadecanoyl-sn-glycerol 3-phosphate -> 1-octadecanoyl-sn-glycerol 3-phosphate + Octadecanoate (n-C18:0) + H+  (periplasm)

181. Lysophospholipase L1 (2-acylglycerophosphotidate, n-C18:0) (periplasm) (LPLIPAL1A180pp), EC 3.1.1.5
   1-octadecanoyl-sn-glycerol 3-phosphate + H2O -> Glycerol 3-phosphate + Octadecanoate (n-C18:0) + H+  (periplasm)

182. Phospholipase A1 (phosphatidylglycerol, n-C18:0) (periplasm) (PLIPA1G180pp)
   H2O + Phosphatidylglycerol (dioctadecanoyl, n-C18:0) -> 2-Acyl-sn-glycero-3-phosphoglycerol (n-C18:0) + Octadecanoate (n-C18:0) + H+  (periplasm)

183. Phospholipase A2 (phosphatidylglycerol, n-C18:0) (periplasm) (PLIPA2G180pp)
   H2O + Phosphatidylglycerol (dioctadecanoyl, n-C18:0) -> 1-Acyl-sn-glycero-3-phosphoglycerol (n-C18:0) + Octadecanoate (n-C18:0) + H+  (periplasm)

184. Lysophospholipase L1 (2-acylglycerophosphoglycerol, n-C18:0) (periplasm) (LPLIPAL1G180pp)
   1-Acyl-sn-glycero-3-phosphoglycerol (n-C18:0) + H2O -> Octadecanoate (n-C18:0) + H+ + Glycerophosphoglycerol  (periplasm)

185. Cardiolipin synthase (periplasmic, n-C18:1) (CLPNS181pp)
   2 Phosphatidylglycerol (dioctadec-11-enoyl, n-C18:1) <-> Glycerol + Cardiolipin (tetraoctadec-11-enoyl, n-C18:1)  (periplasm)

186. Cardiolipin hydrolase (periplasm, n-C18:1) (CLPNH181pp)
   Cardiolipin (tetraoctadec-11-enoyl, n-C18:1) + H2O -> Phosphatidylglycerol (dioctadec-11-enoyl, n-C18:1) + 1,2-dioctadec-11-enoyl-sn-glycerol 3-phosphate + H+  (periplasm)

187. Phosphatidate phosphatase (periplasmic, n-C18:1) (PAPA181pp)
   H2O + 1,2-dioctadec-11-enoyl-sn-glycerol 3-phosphate -> Phosphate + 1,2-Diacyl-sn-glycerol (dioctadec-11-enoyl, n-C18:1)  (periplasm)

188. Phospholipase A1 (phosphatidate, n-C18:1) (periplasm) (PLIPA1A181pp)
   H2O + 1,2-dioctadec-11-enoyl-sn-glycerol 3-phosphate -> Octadecenoate (n-C18:1) + 2-octadec-11-enoyl-sn-glycerol 3-phosphate  (periplasm)

189. Phospholipase A2 (phosphatidate, n-C18:1) (periplasm) (PLIPA2A181pp)
   H2O + 1,2-dioctadec-11-enoyl-sn-glycerol 3-phosphate -> Octadecenoate (n-C18:1) + 1-octadec-11-enoyl-sn-glycerol 3-phosphate + H+  (periplasm)

190. Lysophospholipase L1 (2-acylglycerophosphotidate, n-C18:1) (periplasm) (LPLIPAL1A181pp)
   1-octadec-11-enoyl-sn-glycerol 3-phosphate + H2O -> Octadecenoate (n-C18:1) + Glycerol 3-phosphate + H+  (periplasm)

191. Phospholipase A1 (phosphatidylglycerol, n-C18:1) (periplasm) (PLIPA1G181pp)
   H2O + Phosphatidylglycerol (dioctadec-11-enoyl, n-C18:1) -> Octadecenoate (n-C18:1) + H+ + 2-Acyl-sn-glycero-3-phosphoglycerol (n-C18:1)  (periplasm)

192. Phospholipase A2 (phosphatidylglycerol, n-C18:1) (periplasm) (PLIPA2G181pp)
   H2O + Phosphatidylglycerol (dioctadec-11-enoyl, n-C18:1) -> Octadecenoate (n-C18:1) + H+ + 1-Acyl-sn-glycero-3-phosphoglycerol (n-C18:1)  (periplasm)

193. Lysophospholipase L1 (2-acylglycerophosphoglycerol, n-C18:1) (periplasm) (LPLIPAL1G181pp)
   1-Acyl-sn-glycero-3-phosphoglycerol (n-C18:1) + H2O -> Octadecenoate (n-C18:1) + H+ + Glycerophosphoglycerol  (periplasm)

194. Phosphatidylglycerol phosphate phosphatase (periplasm, n-C14:1) (PGPP141pp)
   H2O + Phosphatidylglycerophosphate (ditetradec-7-enoyl, n-C14:1) -> Phosphatidylglycerol (ditetradec-7-enoyl, n-C14:1) + Phosphate  (periplasm)

195. Phosphatidylglycerol phosphate phosphatase (periplasm, n-C16:0) (PGPP160pp), EC 3.1.3.27
   H2O + Phosphatidylglycerophosphate (dihexadecanoyl, n-C16:0) -> Phosphate + Phosphatidylglycerol (dihexadecanoyl, n-C16:0)  (periplasm)

196. Phosphatidylglycerol phosphate phosphatase (periplasm, n-C16:1) (PGPP161pp), EC 3.1.3.27
   H2O + Phosphatidylglycerophosphate (dihexadec-9-enoyl, n-C16:1) -> Phosphatidylglycerol (dihexadec-9-enoyl, n-C16:1) + Phosphate  (periplasm)

197. Phospholipase A1 (phosphatidylglycerol, n-C16:1) (periplasm) (PLIPA1G161pp)
   H2O + Phosphatidylglycerol (dihexadec-9-enoyl, n-C16:1) -> 2-Acyl-sn-glycero-3-phosphoglycerol (n-C16:1) + Hexadecenoate (n-C16:1) + H+  (periplasm)

198. Phospholipase A2 (phosphatidylglycerol, n-C16:1) (periplasm) (PLIPA2G161pp)
   H2O + Phosphatidylglycerol (dihexadec-9-enoyl, n-C16:1) -> 1-Acyl-sn-glycero-3-phosphoglycerol (n-C16:1) + Hexadecenoate (n-C16:1) + H+  (periplasm)

199. Phosphatidylglycerol phosphate phosphatase (periplasm, n-C18:0) (PGPP180pp), EC 3.1.3.27
   H2O + Phosphatidylglycerophosphate (dioctadecanoyl, n-C18:0) -> Phosphate + Phosphatidylglycerol (dioctadecanoyl, n-C18:0)  (periplasm)

200. Phosphatidylglycerol phosphate phosphatase (periplasm, n-C18:1) (PGPP181pp), EC 3.1.3.27
   H2O + Phosphatidylglycerophosphate (dioctadec-11-enoyl, n-C18:1) -> Phosphatidylglycerol (dioctadec-11-enoyl, n-C18:1) + Phosphate  (periplasm)

201. Phospholipase A1 (phosphatidate, n-C16:1) (periplasm) (PLIPA1A161pp)
   H2O + 1,2-dihexadec-9-enoyl-sn-glycerol 3-phosphate -> Hexadecenoate (n-C16:1) + 2-hexadec-9-enoyl-sn-glycerol 3-phosphate  (periplasm)

202. Phospholipase A1 (phosphatidylethanolamine, n-C12:0) (periplasm) (PLIPA1E120pp)
   H2O + Phosphatidylethanolamine (didodecanoyl, n-C12:0) -> Dodecanoate (n-C12:0) + 2-Acyl-sn-glycero-3-phosphoethanolamine (n-C12:0) + H+  (periplasm)

203. Phospholipase A1 (phosphatidylethanolamine, n-C14:0) (periplasm) (PLIPA1E140pp)
   H2O + Phosphatidylethanolamine (ditetradecanoyl, n-C14:0) -> Tetradecanoate (n-C14:0) + 2-Acyl-sn-glycero-3-phosphoethanolamine (n-C14:0) + H+  (periplasm)

204. Phospholipase A1 (phosphatidylethanolamine, n-C14:1) (periplasm) (PLIPA1E141pp)
   H2O + Phosphatidylethanolamine (ditetradec-7-enoyl, n-C14:1) -> Tetradecenoate (n-C14:1) + 2-Acyl-sn-glycero-3-phosphoethanolamine (n-C14:1) + H+  (periplasm)

205. Phospholipase A1 (phosphatidylethanolamine, n-C16:1) (periplasm) (PLIPA1E161pp)
   H2O + Phosphatidylethanolamine (dihexadec-9enoyl, n-C16:1) -> 2-Acyl-sn-glycero-3-phosphoethanolamine (n-C16:1) + Hexadecenoate (n-C16:1) + H+  (periplasm)

206. Phospholipase A1 (phosphatidylethanolamine, n-C18:0) (periplasm) (PLIPA1E180pp), EC 3.1.1.32
   H2O + Phosphatidylethanolamine (dioctadecanoyl, n-C18:0) -> 2-Acyl-sn-glycero-3-phosphoethanolamine (n-C18:0) + Octadecanoate (n-C18:0) + H+  (periplasm)

207. Phospholipase A1 (phosphatidylethanolamine, n-C18:1) (periplasm) (PLIPA1E181pp)
   H2O + Phosphatidylethanolamine (dioctadec-11-enoyl, n-C18:1) -> Octadecenoate (n-C18:1) + 2-Acyl-sn-glycero-3-phosphoethanolamine (n-C18:1) + H+  (periplasm)

208. Phospholipase A2 (phosphatidate, n-C16:1) (periplasm) (PLIPA2A161pp)
   H2O + 1,2-dihexadec-9-enoyl-sn-glycerol 3-phosphate -> 1-hexadec-9-enoyl-sn-glycerol 3-phosphate + Hexadecenoate (n-C16:1) + H+  (periplasm)

209. Lysophospholipase L1 (2-acylglycerophosphotidate, n-C16:1) (periplasm) (LPLIPAL1A161pp)
   1-hexadec-9-enoyl-sn-glycerol 3-phosphate + H2O -> Glycerol 3-phosphate + Hexadecenoate (n-C16:1) + H+  (periplasm)

210. Phospholipase A2 (phosphatidylethanolamine, n-C12:0) (periplasm) (PLIPA2E120pp)
   H2O + Phosphatidylethanolamine (didodecanoyl, n-C12:0) -> Dodecanoate (n-C12:0) + 1-Acyl-sn-glycero-3-phosphoethanolamine (n-C12:0) + H+  (periplasm)

211. Lysophospholipase L1 (2-acylglycerophosphoethanolamine, n-C12:0) (periplasm) (LPLIPAL1E120pp)
   1-Acyl-sn-glycero-3-phosphoethanolamine (n-C12:0) + H2O -> Dodecanoate (n-C12:0) + H+ + Sn-Glycero-3-phosphoethanolamine  (periplasm)

212. Phospholipase A2 (phosphatidylethanolamine, n-C14:0) (periplasm) (PLIPA2E140pp)
   H2O + Phosphatidylethanolamine (ditetradecanoyl, n-C14:0) -> Tetradecanoate (n-C14:0) + 1-Acyl-sn-glycero-3-phosphoethanolamine (n-C14:0) + H+  (periplasm)

213. Lysophospholipase L1 (2-acylglycerophosphoethanolamine, n-C14:0) (periplasm) (LPLIPAL1E140pp)
   1-Acyl-sn-glycero-3-phosphoethanolamine (n-C14:0) + H2O -> Tetradecanoate (n-C14:0) + H+ + Sn-Glycero-3-phosphoethanolamine  (periplasm)

214. Phospholipase A2 (phosphatidylethanolamine, n-C14:1) (periplasm) (PLIPA2E141pp)
   H2O + Phosphatidylethanolamine (ditetradec-7-enoyl, n-C14:1) -> 1-Acyl-sn-glycero-3-phosphoethanolamine (n-C14:1) + Tetradecenoate (n-C14:1) + H+  (periplasm)

215. Lysophospholipase L1 (2-acylglycerophosphoethanolamine, n-C14:1) (periplasm) (LPLIPAL1E141pp)
   1-Acyl-sn-glycero-3-phosphoethanolamine (n-C14:1) + H2O -> Tetradecenoate (n-C14:1) + H+ + Sn-Glycero-3-phosphoethanolamine  (periplasm)

216. Phospholipase A2 (phosphatidylethanolamine, n-C16:0) (periplasm) (PLIPA2E160pp)
   H2O + Phosphatidylethanolamine (dihexadecanoyl, n-C16:0) -> Hexadecanoate (n-C16:0) + 1-Acyl-sn-glycero-3-phosphoethanolamine (n-C16:0) + H+  (periplasm)

217. Lysophospholipase L1 (2-acylglycerophosphoethanolamine, n-C16:0) (periplasm) (LPLIPAL1E160pp)
   1-Acyl-sn-glycero-3-phosphoethanolamine (n-C16:0) + H2O -> Hexadecanoate (n-C16:0) + H+ + Sn-Glycero-3-phosphoethanolamine  (periplasm)

218. Phospholipase A2 (phosphatidylethanolamine, n-C16:1) (periplasm) (PLIPA2E161pp)
   H2O + Phosphatidylethanolamine (dihexadec-9enoyl, n-C16:1) -> 1-Acyl-sn-glycero-3-phosphoethanolamine (n-C16:1) + Hexadecenoate (n-C16:1) + H+  (periplasm)

219. Lysophospholipase L1 (2-acylglycerophosphoethanolamine, n-C16:1) (periplasm) (LPLIPAL1E161pp)
   1-Acyl-sn-glycero-3-phosphoethanolamine (n-C16:1) + H2O -> Hexadecenoate (n-C16:1) + H+ + Sn-Glycero-3-phosphoethanolamine  (periplasm)

220. Phospholipase A2 (phosphatidylethanolamine, n-C18:1) (periplasm) (PLIPA2E181pp)
   H2O + Phosphatidylethanolamine (dioctadec-11-enoyl, n-C18:1) -> Octadecenoate (n-C18:1) + 1-Acyl-sn-glycero-3-phosphoethanolamine (n-C18:1) + H+  (periplasm)

221. Lysophospholipase L1 (2-acylglycerophosphoethanolamine, n-C18:1) (periplasm) (LPLIPAL1E181pp)
   1-Acyl-sn-glycero-3-phosphoethanolamine (n-C18:1) + H2O -> Octadecenoate (n-C18:1) + H+ + Sn-Glycero-3-phosphoethanolamine  (periplasm)